# Biosynthesis of nucleotide sugars - Corynebacterium diphtheriae NCTC11397
KEGG pathway cdip01250
Organism: Corynebacterium diphtheriae NCTC11397 (Prokaryotes > Bacteria > Actinomycetota > Corynebacterium)
The steps and any description are KEGG's general ones. This genome's genes are matched to them by orthology.
Class: Pathway map

[UDP-MurNAc biosynthesis, Fru-6P => UDP-MurNAc (module M00995, complete in this genome)]
1. D-Fructose 6-phosphate => D-Glucosamine 6-phosphate. L-Glutamine + D-Fructose 6-phosphate <=> L-Glutamate + D-Glucosamine 6-phosphate (R00768, EC 2.6.1.16). Catalysed by glutamine---fructose-6-phosphate transaminase (isomerizing): glmS (ERS451417_01715).
2. D-Glucosamine 6-phosphate => alpha-D-Glucosamine 1-phosphate. alpha-D-Glucosamine 1-phosphate <=> D-Glucosamine 6-phosphate (R02060, EC 5.4.2.10). Catalysed by phosphoglucosamine mutase: pmmC (ERS451417_00497).
3. alpha-D-Glucosamine 1-phosphate => N-Acetyl-alpha-D-glucosamine 1-phosphate. Acetyl-CoA + alpha-D-Glucosamine 1-phosphate <=> CoA + N-Acetyl-alpha-D-glucosamine 1-phosphate (R05332, EC 2.3.1.157). Catalysed by bifunctional UDP-N-acetylglucosamine pyrophosphorylase / glucosamine-1-phosphate N-acetyltransferase: glmU (ERS451417_00804).
4. N-Acetyl-alpha-D-glucosamine 1-phosphate => UDP-N-acetyl-alpha-D-glucosamine. UTP + N-Acetyl-alpha-D-glucosamine 1-phosphate <=> Diphosphate + UDP-N-acetyl-alpha-D-glucosamine (R00416, EC 2.7.7.23). Catalysed by bifunctional UDP-N-acetylglucosamine pyrophosphorylase / glucosamine-1-phosphate N-acetyltransferase: glmU.
5. UDP-N-acetyl-alpha-D-glucosamine => UDP-N-acetyl-3-(1-carboxyvinyl)-D-glucosamine. Phosphoenolpyruvate + UDP-N-acetyl-alpha-D-glucosamine <=> UDP-N-acetyl-3-(1-carboxyvinyl)-D-glucosamine + Orthophosphate (R00660, EC 2.5.1.7). Catalysed by UDP-N-acetylglucosamine 1-carboxyvinyltransferase: murA (ERS451417_01891).
6. UDP-N-acetyl-3-(1-carboxyvinyl)-D-glucosamine => UDP-N-acetylmuramate. UDP-N-acetylmuramate + NAD+ <=> UDP-N-acetyl-3-(1-carboxyvinyl)-D-glucosamine + NADH + H+ (R03191, EC 1.3.1.98). Catalysed by UDP-N-acetylmuramate dehydrogenase: murB (ERS451417_00307). Alternatively: UDP-N-acetylmuramate + NADP+ <=> UDP-N-acetyl-3-(1-carboxyvinyl)-D-glucosamine + NADPH + H+ (R03192, EC 1.3.1.98). Catalysed by UDP-N-acetylmuramate dehydrogenase: murB.

[UDP-Glc biosynthesis, Glc => UDP-Glc (module M00549, complete in this genome)]
1. alpha-D-Glucose => alpha-D-Glucose 6-phosphate. ATP + alpha-D-Glucose <=> ADP + alpha-D-Glucose 6-phosphate (R01786, EC 2.7.1.2). Catalysed by glucokinase: nagK (ERS451417_00452), glk (ERS451417_01643). Alternatively: Polyphosphate + alpha-D-Glucose <=> Polyphosphate + alpha-D-Glucose 6-phosphate (R02189, EC 2.7.1.63). Catalysed by polyphosphate glucokinase: ppgK (ERS451417_01427).
2. alpha-D-Glucose 6-phosphate => D-Glucose 1-phosphate. D-Glucose 1-phosphate <=> alpha-D-Glucose 6-phosphate (R00959, EC 5.4.2.2). Catalysed by phosphoglucomutase: pgm (ERS451417_01883).
3. D-Glucose 1-phosphate => UDP-glucose. UTP + D-Glucose 1-phosphate <=> Diphosphate + UDP-glucose (R00289, EC 2.7.7.9). Catalysed by UTP--glucose-1-phosphate uridylyltransferase: galU (ERS451417_00767).

[dTDP-L-Rha biosynthesis, Glc-1P => dTDP-L-Rha (module M00793, complete in this genome)]
1. D-Glucose 1-phosphate => dTDP-glucose. dTTP + D-Glucose 1-phosphate <=> Diphosphate + dTDP-glucose (R02328, EC 2.7.7.24). Catalysed by glucose-1-phosphate thymidylyltransferase: rmlA (ERS451417_00284).
2. dTDP-glucose => dTDP-4-oxo-6-deoxy-D-glucose. dTDP-glucose <=> dTDP-4-oxo-6-deoxy-D-glucose + H2O (R06513, EC 4.2.1.46). Catalysed by dTDP-glucose 4,6-dehydratase: rmlB (ERS451417_00286).
3. dTDP-4-oxo-6-deoxy-D-glucose <=> dTDP-4-dehydro-beta-L-rhamnose (R06514, EC 5.1.3.13). Catalysed by dTDP-4-dehydrorhamnose 3,5-epimerase/reductase: rmlD (ERS451417_00285).
4. dTDP-4-dehydro-beta-L-rhamnose => dTDP-L-rhamnose. dTDP-L-rhamnose + NADP+ <=> dTDP-4-dehydro-beta-L-rhamnose + NADPH + H+ (R02777, EC 1.1.1.133). Catalysed by dTDP-4-dehydrorhamnose 3,5-epimerase/reductase: rmlD.

[GDP-Man biosynthesis, Fru-6P => GDP-Man (module M01000, complete in this genome)]
1. D-Fructose 6-phosphate <=> D-Mannose 6-phosphate. D-Mannose 6-phosphate <=> D-Fructose 6-phosphate (R00772, EC 5.3.1.8). Catalysed by mannose-6-phosphate isomerase: manA (ERS451417_00624).
2. D-Mannose 6-phosphate <=> D-Mannose 1-phosphate (R01818, EC 5.4.2.8). Catalysed by phosphomannomutase: pmmB (ERS451417_00196), pmmA (ERS451417_00622).
3. D-Mannose 1-phosphate => GDP-mannose. GTP + D-Mannose 1-phosphate <=> Diphosphate + GDP-mannose (R00885, EC 2.7.7.13). Catalysed by mannose-1-phosphate guanylyltransferase: glgC_1 (ERS451417_00618).

[UDP-Gal biosynthesis, Gal => UDP-Gal (module M00554, complete in this genome)]
1. alpha-D-Galactose => alpha-D-Galactose 1-phosphate. ATP + alpha-D-Galactose <=> ADP + alpha-D-Galactose 1-phosphate (R01092, EC 2.7.1.6). Catalysed by galactokinase: galK (ERS451417_00918), ERS451417_01684.
2. alpha-D-Galactose 1-phosphate => UDP-alpha-D-galactose. UDP-glucose + alpha-D-Galactose 1-phosphate <=> D-Glucose 1-phosphate + UDP-alpha-D-galactose (R00955, EC 2.7.7.12). Catalysed by UDPglucose--hexose-1-phosphate uridylyltransferase: galT (ERS451417_00917).

[UDP-Galf biosynthesis, UDP-Glc => UDP-Galf (module M01004, complete in this genome)]
1. UDP-glucose <=> UDP-alpha-D-galactose (R00291, EC 5.1.3.2). Catalysed by UDP-glucose 4-epimerase: galE (ERS451417_01437).
2. UDP-alpha-D-galactose <=> UDP-alpha-D-galactofuranose (R00505, EC 5.4.99.9). Catalysed by UDP-galactopyranose mutase: glf (ERS451417_02238).

[Further reactions]
- UDP-glucose => UDP-glucuronate. UDP-glucose + H2O + 2 NAD+ <=> UDP-glucuronate + 2 NADH + 2 H+ (R00286, EC 1.1.1.22). Catalysed by UDPglucose 6-dehydrogenase: tuaD (ERS451417_02178).
- D-Glucose 1-phosphate => ADP-glucose. ATP + D-Glucose 1-phosphate <=> Diphosphate + ADP-glucose (R00948, EC 2.7.7.27). Catalysed by glucose-1-phosphate adenylyltransferase: glgC_2 (ERS451417_00895).
- alpha-D-Glucose 6-phosphate <=> D-Fructose 6-phosphate (R13199, EC 5.3.1.9). Catalysed by glucose-6-phosphate isomerase: pgi (ERS451417_00739).
- UDP-L-arabinose <=> UDP-L-arabinofuranose (R09009, EC 5.4.99.9). Catalysed by UDP-galactopyranose mutase: glf.

[Modules complete in this genome]
- UDP-Glc biosynthesis, Glc => UDP-Glc (M00549)
- UDP-Gal biosynthesis, Gal => UDP-Gal (M00554)
- dTDP-L-Rha biosynthesis, Glc-1P => dTDP-L-Rha (M00793)
- UDP-GlcNAc biosynthesis, prokaryotes, Fru-6P => UDP-GlcNAc (M00909)
- UDP-MurNAc biosynthesis, Fru-6P => UDP-MurNAc (M00995)
- UDP-Galf biosynthesis, UDP-Glc => UDP-Galf (M01004)
- GDP-Man biosynthesis, Fru-6P => GDP-Man (M01000)
